Starch and sucrose metabolism - Arthrobacter sp. FB24
KEGG pathway art00500
Organism: Arthrobacter sp. FB24 (Prokaryotes > Bacteria > Actinomycetota > Arthrobacter)
Genes are placed on KEGG's reference pathway by orthology. The organism may not use every step.
Class: Metabolism > Carbohydrate metabolism

Glycogen degradation, glycogen => glucose-6P (module M00855, complete in this genome):
1) Starch => D-Glucose 1-phosphate. Starch + Orthophosphate <=> Amylose + D-Glucose 1-phosphate (R02111, EC 2.4.1.1). Catalysed by glycogen phosphorylase: Arth_0736; 4-alpha-glucanotransferase: Arth_2153; glycogen debranching enzyme: Arth_0733.
2) D-Glucose 1-phosphate <=> D-Glucose 6-phosphate (R08639, EC 5.4.2.2). Catalysed by phosphoglucomutase: Arth_0131.

Trehalose biosynthesis, D-glucose-1P => trehalose (module M00565, partly present):
1) D-Glucose 1-phosphate => ADP-glucose. ATP + D-Glucose 1-phosphate <=> Diphosphate + ADP-glucose (R00948, EC 2.7.7.27). Catalysed by glucose-1-phosphate adenylyltransferase: Arth_2140.
2) ADP-glucose => Amylose. Reaction R02421. No gene is listed for this step.
3) Amylose <=> Starch (R02110, EC 2.4.1.18). Catalysed by 1,4-alpha-glucan branching enzyme: Arth_0739.
4) Starch => Maltodextrin. Starch + n H2O <=> (n+1) Maltodextrin (R11261, EC 3.2.1.68). Catalysed by isoamylase: Arth_2909.
5) Maltodextrin <=> 1-alpha-D-[(1->4)-alpha-D-Glucosyl](n-1)-alpha-D-glucopyranoside (R01824, EC 5.4.99.15). Catalysed by (1->4)-alpha-D-glucan 1-alpha-D-glucosylmutase: Arth_2908.
6) 1-alpha-D-[(1->4)-alpha-D-Glucosyl](n-1)-alpha-D-glucopyranoside => alpha,alpha-Trehalose. 1-alpha-D-[(1->4)-alpha-D-Glucosyl](n-1)-alpha-D-glucopyranoside + H2O <=> alpha,alpha-Trehalose + Maltodextrin (R11256, EC 3.2.1.141). Catalysed by maltooligosyltrehalose trehalohydrolase: Arth_2907.

Further reactions:
* D-Glucose 1-phosphate => UDP-glucose. UTP + D-Glucose 1-phosphate <=> Diphosphate + UDP-glucose (R00289, EC 2.7.7.9). Catalysed by UTP--glucose-1-phosphate uridylyltransferase: Arth_2864, Arth_3211.
* D-Glucose => D-Glucose 6-phosphate. ATP + D-Glucose <=> ADP + D-Glucose 6-phosphate (R00299, EC 2.7.1.2). Catalysed by glucokinase: Arth_0183, Arth_1548, Arth_1710.
* D-Glucose 6-phosphate <=> D-Fructose 6-phosphate (R00771, EC 5.3.1.9). Catalysed by glucose-6-phosphate isomerase: Arth_2095; glucose-6-phosphate isomerase, archaeal: Arth_1801.
* UDP-glucose + D-Glucose 6-phosphate => alpha,alpha'-Trehalose 6-phosphate. UDP-glucose + alpha-D-Glucose 6-phosphate <=> UDP + alpha,alpha'-Trehalose 6-phosphate (R02737, EC 2.4.1.15). Catalysed by trehalose 6-phosphate synthase: Arth_0752.
* alpha,alpha'-Trehalose 6-phosphate => alpha,alpha-Trehalose. alpha,alpha'-Trehalose 6-phosphate + H2O <=> alpha,alpha-Trehalose + Orthophosphate (R02778, EC 3.1.3.12). Catalysed by trehalose 6-phosphate phosphatase: Arth_0751.
* alpha,alpha-Trehalose => alpha,alpha'-Trehalose 6-phosphate. alpha,alpha-Trehalose + Protein N(pi)-phospho-L-histidine <=> alpha,alpha'-Trehalose 6-phosphate + Protein histidine (R02780, EC 2.7.1.201). Catalysed by sugar PTS system EIIA component: Arth_3516.
* D-Glucose 1-phosphate + ADP-glucose => alpha-Maltose 1-phosphate. ADP-glucose + D-Glucose 1-phosphate <=> ADP + alpha-Maltose 1-phosphate (R11530, EC 2.4.1.342). Catalysed by alpha-maltose-1-phosphate synthase: Arth_2141.
* alpha-Maltose 1-phosphate => Amylose. alpha-Maltose 1-phosphate + Amylose(n) <=> Orthophosphate + Amylose(n+2) (R09994, EC 2.4.99.16). Catalysed by starch synthase (maltosyl-transferring): Arth_0737.
* Cellobiose => D-Glucose. Cellobiose + H2O <=> 2 D-Glucose (R00306, EC 3.2.1.21). Catalysed by beta-glucosidase: Arth_1839, Arth_3149; beta-glucosidase: Arth_2977, Arth_3445.
* 6-Phospho-beta-D-glucosyl-(1,4)-D-glucose => D-Glucose 6-phosphate + D-Glucose. 6-Phospho-beta-D-glucosyl-(1,4)-D-glucose + H2O <=> D-Glucose + D-Glucose 6-phosphate (R00839, EC 3.2.1.86). Catalysed by 6-phospho-beta-glucosidase: Arth_2898; 6-phospho-beta-glucosidase: Arth_1891.
* Cellodextrin => Cellobiose + D-Glucose. Cellodextrin + (n-2) H2O <=> (n-2) D-Glucose + Cellobiose (R02887, EC 3.2.1.21). Catalysed by beta-glucosidase: Arth_1839, Arth_3149; beta-glucosidase: Arth_2977, Arth_3445.
* Starch <=> Dextrin + Maltose (R02112, EC 3.2.1.1, 3.2.1.133). Catalysed by cyclomaltodextrinase / maltogenic alpha-amylase / neopullulanase: Arth_3720; maltose alpha-D-glucosyltransferase / alpha-amylase: Arth_0738.
* Maltose => D-Glucose. Maltose + H2O <=> 2 D-Glucose (R00028, EC 3.2.1.20). Catalysed by alpha-glucosidase: Arth_0412, Arth_0743, Arth_0747, Arth_3038.
* Maltose <=> alpha,alpha-Trehalose (R01557, EC 5.4.99.16). Catalysed by maltose alpha-D-glucosyltransferase / alpha-amylase: Arth_0738.
* Maltose => Maltose 6'-phosphate. Protein N(pi)-phospho-L-histidine + Maltose <=> Protein histidine + Maltose 6'-phosphate (R04111, EC 2.7.1.208). Catalysed by sugar PTS system EIIA component: Arth_3516.
* Maltose => D-Glucose + Amylose. Amylose + n D-Glucose <=> n Maltose (R05196, EC 2.4.1.25). Catalysed by 4-alpha-glucanotransferase: Arth_2153.
* Dextrin => D-Glucose. Dextrin + H2O <=> D-Glucose + Dextrin (R01791, EC 3.2.1.10). Catalysed by oligo-1,6-glucosidase: Arth_0913.
* Cyclomaltodextrin => Maltodextrin. Cyclomaltodextrin + H2O <=> Maltodextrin (R03122, EC 3.2.1.54). Catalysed by cyclomaltodextrinase / maltogenic alpha-amylase / neopullulanase: Arth_3720.
* Maltodextrin => Maltose. Maltodextrin + H2O <=> Maltose (R11262, EC 3.2.1.1, 3.2.1.133). Catalysed by cyclomaltodextrinase / maltogenic alpha-amylase / neopullulanase: Arth_3720; maltose alpha-D-glucosyltransferase / alpha-amylase: Arth_0738.
* Sucrose => D-Glucose + D-Fructose. Sucrose + H2O <=> D-Fructose + D-Glucose (R00801, EC 3.2.1.10, 3.2.1.20, 3.2.1.26). Catalysed by oligo-1,6-glucosidase: Arth_0913; alpha-glucosidase: Arth_0412, Arth_0743, Arth_0747, Arth_3038; beta-fructofuranosidase: Arth_0403, Arth_3140.
* D-Fructose => D-Fructose 6-phosphate. ATP + D-Fructose <=> ADP + D-Fructose 6-phosphate (R00760, EC 2.7.1.4). Catalysed by fructokinase: Arth_0053, Arth_0109, Arth_0424, Arth_3628.
* Sucrose 6-phosphate => D-Fructose + D-Glucose 6-phosphate. Sucrose 6-phosphate + H2O <=> D-Fructose + D-Glucose 6-phosphate (R03921, EC 3.2.1.26). Catalysed by beta-fructofuranosidase: Arth_0403, Arth_3140.
* Sucrose => D-Fructose + Amylose. Sucrose + Amylose <=> D-Fructose + Amylose (R01823, EC 2.4.1.4). Catalysed by amylosucrase: Arth_2030.
* Isomaltose => D-Glucose. Isomaltose + H2O <=> alpha-D-Glucose + D-Glucose (R01718, EC 3.2.1.10). Catalysed by oligo-1,6-glucosidase: Arth_0913.
* Sucrose => Levan + D-Glucose. D-Glucose + Levan <=> Sucrose + Levan (R05140, EC 2.4.1.10). Catalysed by levansucrase: Arth_0405.
* Levan <=> Levanbiose (R11311, EC 3.2.1.65). Catalysed by levanase: Arth_0404, Arth_3796.
* beta-D-Glucoside => D-Glucose. beta-D-Glucoside + H2O <=> D-Glucose + ROH (R03527, EC 3.2.1.21). Catalysed by beta-glucosidase: Arth_1839, Arth_3149; beta-glucosidase: Arth_2977, Arth_3445.

Modules complete in this genome:
* Glycogen degradation, glycogen => glucose-6P (M00855)
